PlantCoreMetabolism v1.3.0 (ljs1002/Cannell-et-al-Marchantia-carbon-conversion-efficiency): tryptophan biosynthesis
Organism: an organism or community that the file does not name
6 reactions.

reaction | equation | compartment | EC | gene rule | PMID
ANTHRANSYN-RXN:Anthranilate synthase | L-Glutamine + Chorismate <-> H+ + Anthranilate + L-Glutamate + Pyruvate | plastid | 4.1.3.27 | - | -
PRTRANS-RXN:Anthranilate phosphoribosyltransferase | 0.55 PPi + 0.65 H+ + 0.45 bPPI + N-5-PHOSPHORIBOSYL-ANTHRANILATE <-> Anthranilate + 0.8 PRPP + 0.2 aPRPP | plastid | 2.4.2.18 | - | -
PRAISOM-RXN:Phosphoribosylanthranilate isomerase | N-5-PHOSPHORIBOSYL-ANTHRANILATE -> CARBOXYPHENYLAMINO-DEOXYRIBULOSE-P | plastid | 5.3.1.24 | - | -
IGPSYN-RXN:NIL | H+ + CARBOXYPHENYLAMINO-DEOXYRIBULOSE-P -> CARBON-DIOXIDE + H2O + INDOLE-3-GLYCEROL-P | plastid | 4.1.1.48 | - | -
RXN0-2381:NIL | INDOLE-3-GLYCEROL-P <-> indol + Glyceraldehyde3-phosphate | plastid | - | - | -
RXN0-2382:NIL | indol + L-Serine -> H2O + L-Tryptophan | plastid | 4.2.1.20 | - | -